C3M06 (sirno/niche_expansion_data): Transport, Inner Membrane (part 1 of 2)
Organism: an organism or community that the file does not name
181 reactions and 187 genes.
The model file names no subsystems; reactions are grouped by the subsystem or pathway that their identifiers have in BiGG, VMH, KEGG or MetaCyc, so a group may be only a fragment of its pathway.

1. 1,2 diacylglycerol transport via flipping (periplasm to cytoplasm, n-C18:1) (12DGR181tipp)
   1,2-Diacyl-sn-glycerol (dioctadec-11-enoyl, n-C18:1) [periplasm] => 1,2-Diacyl-sn-glycerol (dioctadec-11-enoyl, n-C18:1) [cytosol]

2. 1,4-alpha-D-glucan transport via ABC system (periplasm) (14GLUCANabcpp)
   ATP [cytosol] + H2O [cytosol] + 1,4-alpha-D-glucan [periplasm] => 1,4-alpha-D-glucan [cytosol] + ADP [cytosol] + H+ [cytosol] + Phosphate [cytosol]
   Genes: SEED_fig_6666666_289278_peg_3372

3. 2-Acyl-sn-glycero-3-phosphatidate (n-C14:1) transporter via facilitated diffusion (periplasm) (2AGPA141tipp)
   2-tetradec-7-enoyl-sn-glycerol 3-phosphate [periplasm] => 2-tetradec-7-enoyl-sn-glycerol 3-phosphate [cytosol]

4. 2-Acyl-sn-glycero-3-phosphoethanolamine (n-C12:0) transporter via facilitated diffusion (periplasm) (2AGPE120tipp)
   2-Acyl-sn-glycero-3-phosphoethanolamine (n-C12:0) [periplasm] => 2-Acyl-sn-glycero-3-phosphoethanolamine (n-C12:0) [cytosol]

5. 2-Acyl-sn-glycero-3-phosphoethanolamine (n-C14:0) transporter via facilitated diffusion (periplasm) (2AGPE140tipp)
   2-Acyl-sn-glycero-3-phosphoethanolamine (n-C14:0) [periplasm] => 2-Acyl-sn-glycero-3-phosphoethanolamine (n-C14:0) [cytosol]

6. 2-Acyl-sn-glycero-3-phosphoethanolamine (n-C14:1) transporter via facilitated diffusion (periplasm) (2AGPE141tipp)
   2-Acyl-sn-glycero-3-phosphoethanolamine (n-C14:1) [periplasm] => 2-Acyl-sn-glycero-3-phosphoethanolamine (n-C14:1) [cytosol]

7. 2-Acyl-sn-glycero-3-phosphoethanolamine (n-C16:1) transporter via facilitated diffusion (periplasm) (2AGPE161tipp)
   2-Acyl-sn-glycero-3-phosphoethanolamine (n-C16:1) [periplasm] => 2-Acyl-sn-glycero-3-phosphoethanolamine (n-C16:1) [cytosol]

8. 2-Acyl-sn-glycero-3-phosphoethanolamine (n-C18:0) transporter via facilitated diffusion (periplasm) (2AGPE180tipp)
   2-Acyl-sn-glycero-3-phosphoethanolamine (n-C18:0) [periplasm] => 2-Acyl-sn-glycero-3-phosphoethanolamine (n-C18:0) [cytosol]

9. 2-Acyl-sn-glycero-3-phosphoethanolamine (n-C18:1) transporter via facilitated diffusion (periplasm) (2AGPE181tipp)
   2-Acyl-sn-glycero-3-phosphoethanolamine (n-C18:1) [periplasm] => 2-Acyl-sn-glycero-3-phosphoethanolamine (n-C18:1) [cytosol]

10. 2-Acyl-sn-glycero-3-phosphoglycerol (n-C12:0) transporter via facilitated diffusion (periplasm) (2AGPG120tipp)
   2-Acyl-sn-glycero-3-phosphoglycerol (n-C12:0) [periplasm] => 2-Acyl-sn-glycero-3-phosphoglycerol (n-C12:0) [cytosol]

11. 2-Acyl-sn-glycero-3-phosphoglycerol (n-C14:0) transporter via facilitated diffusion (periplasm) (2AGPG140tipp)
   2-Acyl-sn-glycero-3-phosphoglycerol (n-C14:0) [periplasm] => 2-Acyl-sn-glycero-3-phosphoglycerol (n-C14:0) [cytosol]

12. 2-Acyl-sn-glycero-3-phosphoglycerol (n-C14:1) transporter via facilitated diffusion (periplasm) (2AGPG141tipp)
   2-Acyl-sn-glycero-3-phosphoglycerol (n-C14:1) [periplasm] => 2-Acyl-sn-glycero-3-phosphoglycerol (n-C14:1) [cytosol]

13. 2-Acyl-sn-glycero-3-phosphoglycerol (n-C16:0) transporter via facilitated diffusion (periplasm) (2AGPG160tipp)
   2-Acyl-sn-glycero-3-phosphoglycerol (n-C16:0) [periplasm] => 2-Acyl-sn-glycero-3-phosphoglycerol (n-C16:0) [cytosol]

14. 2-Acyl-sn-glycero-3-phosphoglycerol (n-C16:1) transporter via facilitated diffusion (periplasm) (2AGPG161tipp)
   2-Acyl-sn-glycero-3-phosphoglycerol (n-C16:1) [periplasm] => 2-Acyl-sn-glycero-3-phosphoglycerol (n-C16:1) [cytosol]

15. 2-Acyl-sn-glycero-3-phosphoglycerol (n-C18:0) transporter via facilitated diffusion (periplasm) (2AGPG180tipp)
   2-Acyl-sn-glycero-3-phosphoglycerol (n-C18:0) [periplasm] => 2-Acyl-sn-glycero-3-phosphoglycerol (n-C18:0) [cytosol]

16. 2-Acyl-sn-glycero-3-phosphoglycerol (n-C18:1) transporter via facilitated diffusion (periplasm) (2AGPG181tipp)
   2-Acyl-sn-glycero-3-phosphoglycerol (n-C18:1) [periplasm] => 2-Acyl-sn-glycero-3-phosphoglycerol (n-C18:1) [cytosol]

17. 2DHGLCNkt tpp (2DHGLCNkt_tpp)
   H+ [periplasm] + 2-Dehydro-D-gluconate [periplasm] => H+ [cytosol] + 2-Dehydro-D-gluconate [cytosol]

18. H+/Isovalerate symport (periplasm) (3MBt2pp)
   H+ [periplasm] + 3-Methylbutanoic acid [periplasm] => H+ [cytosol] + 3-Methylbutanoic acid [cytosol]
   Genes: SEED_fig_6666666_289278_peg_3307

19. Na+/Isovalerate symport (periplasm) (3MBt4pp)
   Sodium [periplasm] + 3-Methylbutanoic acid [periplasm] => Sodium [cytosol] + 3-Methylbutanoic acid [cytosol]
   Genes: SEED_fig_6666666_289278_peg_3307

20. 4 hydroxyphenylacetate transport in via proton symport periplasm (4HOXPACt2pp)
   H+ [periplasm] + 4-Hydroxyphenylacetate [periplasm] => H+ [cytosol] + 4-Hydroxyphenylacetate [cytosol]
   Genes: SEED_fig_6666666_289278_peg_3049 or SEED_fig_6666666_289278_peg_4738

21. Acetoacetate transport via proton symport  (periplasm) (ACACt2pp)
   Acetoacetate [periplasm] + H+ [periplasm] <=> Acetoacetate [cytosol] + H+ [cytosol]
   Genes: SEED_fig_6666666_289278_peg_360

22. N-Acetyl-D-glucosamine transport via PEP:Pyr PTS  (periplasm) (ACGAptspp)
   Phosphoenolpyruvate [cytosol] + N-Acetyl-D-glucosamine [periplasm] => N-Acetyl-D-glucosamine 6-phosphate [cytosol] + Pyruvate [cytosol]
   Genes: SEED_fig_6666666_289278_peg_419

23. Pyruvate reversible transport via proton symport (periplasm) (PYRt2rpp)
   H+ [periplasm] + Pyruvate [periplasm] <=> H+ [cytosol] + Pyruvate [cytosol]
   Genes: SEED_fig_6666666_289278_peg_3307

24. Acetate reversible transport via proton symport (periplasm) (ACt2rpp)
   Acetate [periplasm] + H+ [periplasm] <=> Acetate [cytosol] + H+ [cytosol]
   Genes: SEED_fig_6666666_289278_peg_3307

25. Na+/Acetate symport (periplasm) (ACt4pp)
   Acetate [periplasm] + Sodium [periplasm] <=> Acetate [cytosol] + Sodium [cytosol]
   Genes: SEED_fig_6666666_289278_peg_3307

26. L-alanine transport via ABC system (periplasm) (ALAabcpp)
   ATP [cytosol] + H2O [cytosol] + L-Alanine [periplasm] => ADP [cytosol] + L-Alanine [cytosol] + H+ [cytosol] + Phosphate [cytosol]
   Genes: (SEED_fig_6666666_289278_peg_3060 and SEED_fig_6666666_289278_peg_753) or (SEED_fig_6666666_289278_peg_1855 and SEED_fig_6666666_289278_peg_3060 and SEED_fig_6666666_289278_peg_3750) or (SEED_fig_6666666_289278_peg_3060 and SEED_fig_6666666_289278_peg_3380 and SEED_fig_6666666_289278_peg_753) or (SEED_fig_6666666_289278_peg_3060 and SEED_fig_6666666_289278_peg_3741 and SEED_fig_6666666_289278_peg_753) or (SEED_fig_6666666_289278_peg_3060 and SEED_fig_6666666_289278_peg_3750 and SEED_fig_6666666_289278_peg_753) or (SEED_fig_6666666_289278_peg_1853 and SEED_fig_6666666_289278_peg_1854 and SEED_fig_6666666_289278_peg_1855 and SEED_fig_6666666_289278_peg_1856 and SEED_fig_6666666_289278_peg_1857)

27. D-alanyl-D-alanine (DalaDala) transport via ABC system (periplasm) (ALAALAabcpp)
   ATP [cytosol] + H2O [cytosol] + D-Alanyl-D-alanine [periplasm] => ADP [cytosol] + D-Alanyl-D-alanine [cytosol] + H+ [cytosol] + Phosphate [cytosol]
   Genes: (SEED_fig_6666666_289278_peg_2681 and SEED_fig_6666666_289278_peg_3910 and SEED_fig_6666666_289278_peg_4226) or (SEED_fig_6666666_289278_peg_2682 and SEED_fig_6666666_289278_peg_3910 and SEED_fig_6666666_289278_peg_4226) or (SEED_fig_6666666_289278_peg_2678 and SEED_fig_6666666_289278_peg_2682 and SEED_fig_6666666_289278_peg_3910 and SEED_fig_6666666_289278_peg_4226) or (SEED_fig_6666666_289278_peg_2681 and SEED_fig_6666666_289278_peg_2682 and SEED_fig_6666666_289278_peg_3910 and SEED_fig_6666666_289278_peg_4226) or (SEED_fig_6666666_289278_peg_3646 and SEED_fig_6666666_289278_peg_3834 and SEED_fig_6666666_289278_peg_3964 and SEED_fig_6666666_289278_peg_4659) or (SEED_fig_6666666_289278_peg_1091 and SEED_fig_6666666_289278_peg_2608 and SEED_fig_6666666_289278_peg_3646 and SEED_fig_6666666_289278_peg_3964 and SEED_fig_6666666_289278_peg_4223) or (SEED_fig_6666666_289278_peg_2678 and SEED_fig_6666666_289278_peg_2681 and SEED_fig_6666666_289278_peg_2682 and SEED_fig_6666666_289278_peg_3910 and SEED_fig_6666666_289278_peg_4226) or (SEED_fig_6666666_289278_peg_2681 and SEED_fig_6666666_289278_peg_2682 and SEED_fig_6666666_289278_peg_3837 and SEED_fig_6666666_289278_peg_3910 and SEED_fig_6666666_289278_peg_4226) or (SEED_fig_6666666_289278_peg_323 and SEED_fig_6666666_289278_peg_3646 and SEED_fig_6666666_289278_peg_3834 and SEED_fig_6666666_289278_peg_3964 and SEED_fig_6666666_289278_peg_4659)

28. Arsenite transporter via sodium antiport (periplasm) (ASO3t4pp)
   Arsenite [cytosol] + Sodium [periplasm] => Sodium [cytosol] + Arsenite [periplasm]
   Genes: SEED_fig_6666666_289278_peg_3809

29. L-aspartate transport via ABC system (periplasm) (ASPabcpp), EC 3.6.3.21
   ATP [cytosol] + H2O [cytosol] + L-Aspartate [periplasm] => ADP [cytosol] + L-Aspartate [cytosol] + H+ [cytosol] + Phosphate [cytosol]
   Genes: SEED_fig_6666666_289278_peg_2999 or SEED_fig_6666666_289278_peg_3905 or SEED_fig_6666666_289278_peg_5 or (SEED_fig_6666666_289278_peg_3135 and SEED_fig_6666666_289278_peg_3136 and SEED_fig_6666666_289278_peg_3137 and SEED_fig_6666666_289278_peg_3139)

30. L-aspartate transport in via proton symport (periplasm) (ASPt2pp)
   L-Aspartate [periplasm] + H+ [periplasm] => L-Aspartate [cytosol] + H+ [cytosol]
   Genes: SEED_fig_6666666_289278_peg_2126

31. Bicarbonate transport via ABC system (periplasm) (BCT1_syn)
   ATP [cytosol] + H2O [cytosol] + Bicarbonate [periplasm] => ADP [cytosol] + H+ [cytosol] + Bicarbonate [cytosol] + Phosphate [cytosol]
   Genes: SEED_fig_6666666_289278_peg_2543 and SEED_fig_6666666_289278_peg_2544

32. Butanesulfonate transport via ABC system (periplasm) (BUTSO3abcpp)
   ATP [cytosol] + H2O [cytosol] + Butanesulfonate [periplasm] => ADP [cytosol] + Butanesulfonate [cytosol] + H+ [cytosol] + Phosphate [cytosol]
   Genes: SEED_fig_6666666_289278_peg_3465 or SEED_fig_6666666_289278_peg_3939 or SEED_fig_6666666_289278_peg_645 or (SEED_fig_6666666_289278_peg_145 and SEED_fig_6666666_289278_peg_2873) or (SEED_fig_6666666_289278_peg_145 and SEED_fig_6666666_289278_peg_4307) or (SEED_fig_6666666_289278_peg_147 and SEED_fig_6666666_289278_peg_3464) or (SEED_fig_6666666_289278_peg_2849 and SEED_fig_6666666_289278_peg_3464) or (SEED_fig_6666666_289278_peg_2886 and SEED_fig_6666666_289278_peg_3939) or (SEED_fig_6666666_289278_peg_2886 and SEED_fig_6666666_289278_peg_4307) or (SEED_fig_6666666_289278_peg_3464 and SEED_fig_6666666_289278_peg_3465) or (SEED_fig_6666666_289278_peg_3464 and SEED_fig_6666666_289278_peg_955) or (SEED_fig_6666666_289278_peg_3939 and SEED_fig_6666666_289278_peg_4307) or (SEED_fig_6666666_289278_peg_145 and SEED_fig_6666666_289278_peg_3939 and SEED_fig_6666666_289278_peg_4307) or (SEED_fig_6666666_289278_peg_2886 and SEED_fig_6666666_289278_peg_3939 and SEED_fig_6666666_289278_peg_4307)

33. Butyrate transport via proton symport, reversible (periplasm) (BUTt2rpp)
   Butyrate (n-C4:0) [periplasm] + H+ [periplasm] <=> Butyrate (n-C4:0) [cytosol] + H+ [cytosol]
   Genes: SEED_fig_6666666_289278_peg_3307 or SEED_fig_6666666_289278_peg_360

34. Butyrate transport via sodium symport (periplasm) (BUTt4pp)
   Butyrate (n-C4:0) [periplasm] + Sodium [periplasm] => Butyrate (n-C4:0) [cytosol] + Sodium [cytosol]
   Genes: SEED_fig_6666666_289278_peg_3307

35. Benzoate transport in via proton symport (periplasm) (BZt1pp)
   H+ [periplasm] + Benzoate [periplasm] => H+ [cytosol] + Benzoate [cytosol]
   Genes: SEED_fig_6666666_289278_peg_1242

36. Cadmium (Cd+2) transport out via proton antiport (periplasm) (CD2t4pp)
   Cadmium [cytosol] + H+ [periplasm] + Potassium [periplasm] => H+ [cytosol] + Potassium [cytosol] + Cadmium [periplasm]
   Genes: SEED_fig_6666666_289278_peg_1981 or SEED_fig_6666666_289278_peg_2265 or (SEED_fig_6666666_289278_peg_1981 and SEED_fig_6666666_289278_peg_2265)

37. Cellobiose transport via PEPPyr PTS (CELBpts)
   Phosphoenolpyruvate [cytosol] + Cellobiose [extracellular space] => Pyruvate [cytosol] + 6pgg c [cytosol]
   Genes: SEED_fig_6666666_289278_peg_419

38. L-Cysteinylglycine (Cys-Gly) transport via ABC system (periplasm) (CGLYabcpp)
   ATP [cytosol] + H2O [cytosol] + Cys-Gly [periplasm] => ADP [cytosol] + Cys-Gly [cytosol] + H+ [cytosol] + Phosphate [cytosol]
   Genes: (SEED_fig_6666666_289278_peg_3646 and SEED_fig_6666666_289278_peg_3834 and SEED_fig_6666666_289278_peg_3964 and SEED_fig_6666666_289278_peg_4659) or (SEED_fig_6666666_289278_peg_1091 and SEED_fig_6666666_289278_peg_2608 and SEED_fig_6666666_289278_peg_3646 and SEED_fig_6666666_289278_peg_3964 and SEED_fig_6666666_289278_peg_4223) or (SEED_fig_6666666_289278_peg_323 and SEED_fig_6666666_289278_peg_3646 and SEED_fig_6666666_289278_peg_3834 and SEED_fig_6666666_289278_peg_3964 and SEED_fig_6666666_289278_peg_4659)

39. Choline transport via ABC system (periplasm) (CHLabcpp)
   ATP [cytosol] + H2O [cytosol] + Choline [periplasm] => ADP [cytosol] + Choline [cytosol] + H+ [cytosol] + Phosphate [cytosol]
   Genes: (SEED_fig_6666666_289278_peg_573 and SEED_fig_6666666_289278_peg_574 and SEED_fig_6666666_289278_peg_575) or (SEED_fig_6666666_289278_peg_573 and SEED_fig_6666666_289278_peg_574 and SEED_fig_6666666_289278_peg_575 and SEED_fig_6666666_289278_peg_576)

40. Choline transport via proton symport (periplasm) (CHLt2pp)
   Choline [periplasm] + H+ [periplasm] => Choline [cytosol] + H+ [cytosol]
   Genes: SEED_fig_6666666_289278_peg_1540 or SEED_fig_6666666_289278_peg_4669

41. CO2 transporter via diffusion (periplasm) (CO2tpp)
   CO2 [periplasm] <=> CO2 [cytosol]
   Genes: none (spontaneous)

42. Cobalt transport out via proton antiporter (periplasm) (COBALTt4pp)
   Co2+ [cytosol] + H+ [periplasm] + Potassium [periplasm] => H+ [cytosol] + Potassium [cytosol] + Co2+ [periplasm]
   Genes: SEED_fig_6666666_289278_peg_1981 or SEED_fig_6666666_289278_peg_2265 or (SEED_fig_6666666_289278_peg_1981 and SEED_fig_6666666_289278_peg_2265)

43. P-cresol transport out via proton antiport (periplasm) (CRESt2ipp)
   P-Cresol [cytosol] + H+ [periplasm] => H+ [cytosol] + P-Cresol [periplasm]

44. L-carnitine transport via ABC system (periplasm) (CRNabcpp)
   ATP [cytosol] + H2O [cytosol] + L-Carnitine [periplasm] => ADP [cytosol] + L-Carnitine [cytosol] + H+ [cytosol] + Phosphate [cytosol]
   Genes: SEED_fig_6666666_289278_peg_3904 or (SEED_fig_6666666_289278_peg_1340 and SEED_fig_6666666_289278_peg_3904) or (SEED_fig_6666666_289278_peg_2685 and SEED_fig_6666666_289278_peg_3904)

45. L-carnitine outward transport (H+ antiport) (CRNt2rpp)
   L-Carnitine [periplasm] + H+ [periplasm] <=> L-Carnitine [cytosol] + H+ [cytosol]

46. D-carnitine transport via ABC system (periplasm) (CRNDabcpp)
   ATP [cytosol] + H2O [cytosol] + D-Carnitine [periplasm] => ADP [cytosol] + D-Carnitine [cytosol] + H+ [cytosol] + Phosphate [cytosol]
   Genes: SEED_fig_6666666_289278_peg_3904 or (SEED_fig_6666666_289278_peg_1340 and SEED_fig_6666666_289278_peg_3904) or (SEED_fig_6666666_289278_peg_2685 and SEED_fig_6666666_289278_peg_3904)

47. D-carnitine outward transport (H+ antiport) (CRNDt2rpp)
   D-Carnitine [periplasm] + H+ [periplasm] <=> D-Carnitine [cytosol] + H+ [cytosol]

48. Copper transport via ABC system (periplasm) (CUabcpp), EC 3.6.3.4
   ATP [cytosol] + H2O [cytosol] + Cu2+ [periplasm] => ADP [cytosol] + Cu2+ [cytosol] + H+ [cytosol] + Phosphate [cytosol]
   Genes: SEED_fig_6666666_289278_peg_1237

49. D-lactate transport via proton symport (periplasm) (D_LACt2pp)
   H+ [periplasm] + D-Lactate [periplasm] <=> H+ [cytosol] + D-Lactate [cytosol]
   Genes: SEED_fig_6666666_289278_peg_1457

50. 1-deoxy-d-xyluose transport (DXYLUDtpp)
   H+ [periplasm] + 1-deoxy-D-xylulose [periplasm] => 1-deoxy-D-xylulose [cytosol] + H+ [cytosol]

51. Ethanesulfonate transport via ABC system (periplasm) (ETHSO3abcpp)
   ATP [cytosol] + H2O [cytosol] + Ethanesulfonate [periplasm] => ADP [cytosol] + Ethanesulfonate [cytosol] + H+ [cytosol] + Phosphate [cytosol]
   Genes: SEED_fig_6666666_289278_peg_3939 or SEED_fig_6666666_289278_peg_645 or (SEED_fig_6666666_289278_peg_145 and SEED_fig_6666666_289278_peg_2873) or (SEED_fig_6666666_289278_peg_145 and SEED_fig_6666666_289278_peg_4307) or (SEED_fig_6666666_289278_peg_2886 and SEED_fig_6666666_289278_peg_3939) or (SEED_fig_6666666_289278_peg_2886 and SEED_fig_6666666_289278_peg_4307) or (SEED_fig_6666666_289278_peg_3464 and SEED_fig_6666666_289278_peg_955) or (SEED_fig_6666666_289278_peg_3465 and SEED_fig_6666666_289278_peg_4308) or (SEED_fig_6666666_289278_peg_3939 and SEED_fig_6666666_289278_peg_4307) or (SEED_fig_6666666_289278_peg_145 and SEED_fig_6666666_289278_peg_3466 and SEED_fig_6666666_289278_peg_645) or (SEED_fig_6666666_289278_peg_145 and SEED_fig_6666666_289278_peg_3939 and SEED_fig_6666666_289278_peg_4307) or (SEED_fig_6666666_289278_peg_2886 and SEED_fig_6666666_289278_peg_3939 and SEED_fig_6666666_289278_peg_4307)

52. Ethanol reversible transport via diffusion (periplasm) (ETOHtrpp)
   Ethanol [periplasm] <=> Ethanol [cytosol]
   Genes: none (spontaneous)

53. Iron(II) transport out via antiport (periplasm) (FE2t4pp)
   Fe2+ [cytosol] + H+ [periplasm] + Potassium [periplasm] => H+ [cytosol] + Potassium [cytosol] + Fe2+ [periplasm]
   Genes: SEED_fig_6666666_289278_peg_1981 or SEED_fig_6666666_289278_peg_2265 or (SEED_fig_6666666_289278_peg_1981 and SEED_fig_6666666_289278_peg_2265)

54. Enterochelin transport2 via ABC system periplasm (FEENTER2tpp)
   ATP [cytosol] + Enterochelin [cytosol] + H2O [cytosol] => ADP [cytosol] + H+ [cytosol] + Phosphate [cytosol] + Enterochelin [periplasm]
   Genes: SEED_fig_6666666_289278_peg_2826

55. Enterochelin transport (secretion) (FEENTERtpp)
   Enterochelin [cytosol] + H+ [periplasm] => H+ [cytosol] + Enterochelin [periplasm]
   Genes: SEED_fig_6666666_289278_peg_4001

56. Fructose transport via PEP:Pyr PTS (f6p generating) (periplasm) (FRUpts2pp)
   Phosphoenolpyruvate [cytosol] + D-Fructose [periplasm] => D-Fructose 6-phosphate [cytosol] + Pyruvate [cytosol]
   Genes: SEED_fig_6666666_289278_peg_419

57. D-fructose transport via PEP:Pyr PTS (periplasm) (FRUptspp)
   Phosphoenolpyruvate [cytosol] + D-Fructose [periplasm] => D-Fructose 1-phosphate [cytosol] + Pyruvate [cytosol]
   Genes: SEED_fig_6666666_289278_peg_817 or (SEED_fig_6666666_289278_peg_419 and SEED_fig_6666666_289278_peg_817)

58. Sn-glycerol-3-phosphocholine transport via ABC system (periplasm) (G3PCabcpp)
   ATP [cytosol] + H2O [cytosol] + Sn-Glycero-3-phosphocholine [periplasm] => ADP [cytosol] + Sn-Glycero-3-phosphocholine [cytosol] + H+ [cytosol] + Phosphate [cytosol]
   Genes: (SEED_fig_6666666_289278_peg_2623 and SEED_fig_6666666_289278_peg_4013 and SEED_fig_6666666_289278_peg_4014 and SEED_fig_6666666_289278_peg_4015) or (SEED_fig_6666666_289278_peg_3114 and SEED_fig_6666666_289278_peg_4013 and SEED_fig_6666666_289278_peg_4014 and SEED_fig_6666666_289278_peg_4015) or (SEED_fig_6666666_289278_peg_4013 and SEED_fig_6666666_289278_peg_4014 and SEED_fig_6666666_289278_peg_4015 and SEED_fig_6666666_289278_peg_4016)

59. Sn-glycerol-3-phosphoethanolamine transport via ABC system (periplasm) (G3PEabcpp)
   ATP [cytosol] + H2O [cytosol] + Sn-Glycero-3-phosphoethanolamine [periplasm] => ADP [cytosol] + Sn-Glycero-3-phosphoethanolamine [cytosol] + H+ [cytosol] + Phosphate [cytosol]
   Genes: (SEED_fig_6666666_289278_peg_2623 and SEED_fig_6666666_289278_peg_4013 and SEED_fig_6666666_289278_peg_4014 and SEED_fig_6666666_289278_peg_4015) or (SEED_fig_6666666_289278_peg_3114 and SEED_fig_6666666_289278_peg_4013 and SEED_fig_6666666_289278_peg_4014 and SEED_fig_6666666_289278_peg_4015) or (SEED_fig_6666666_289278_peg_4013 and SEED_fig_6666666_289278_peg_4014 and SEED_fig_6666666_289278_peg_4015 and SEED_fig_6666666_289278_peg_4016)

60. Sn-glycerol-3-phosphoglycerol transport via ABC system (periplasm) (G3PGabcpp)
   ATP [cytosol] + H2O [cytosol] + Glycerophosphoglycerol [periplasm] => ADP [cytosol] + Glycerophosphoglycerol [cytosol] + H+ [cytosol] + Phosphate [cytosol]
   Genes: (SEED_fig_6666666_289278_peg_2623 and SEED_fig_6666666_289278_peg_4013 and SEED_fig_6666666_289278_peg_4014 and SEED_fig_6666666_289278_peg_4015) or (SEED_fig_6666666_289278_peg_3114 and SEED_fig_6666666_289278_peg_4013 and SEED_fig_6666666_289278_peg_4014 and SEED_fig_6666666_289278_peg_4015) or (SEED_fig_6666666_289278_peg_4013 and SEED_fig_6666666_289278_peg_4014 and SEED_fig_6666666_289278_peg_4015 and SEED_fig_6666666_289278_peg_4016)

61. Sn-glycerol-3-phosphoethanolamine transport via ABC system (periplasm) (G3PIabcpp)
   ATP [cytosol] + H2O [cytosol] + Sn-Glycero-3-phospho-1-inositol [periplasm] => ADP [cytosol] + Sn-Glycero-3-phospho-1-inositol [cytosol] + H+ [cytosol] + Phosphate [cytosol]
   Genes: (SEED_fig_6666666_289278_peg_2623 and SEED_fig_6666666_289278_peg_4013 and SEED_fig_6666666_289278_peg_4014 and SEED_fig_6666666_289278_peg_4015) or (SEED_fig_6666666_289278_peg_3114 and SEED_fig_6666666_289278_peg_4013 and SEED_fig_6666666_289278_peg_4014 and SEED_fig_6666666_289278_peg_4015) or (SEED_fig_6666666_289278_peg_4013 and SEED_fig_6666666_289278_peg_4014 and SEED_fig_6666666_289278_peg_4015 and SEED_fig_6666666_289278_peg_4016)

62. Sn-glycerol-3-phosphoserine transport via ABC system (periplasm) (G3PSabcpp)
   ATP [cytosol] + H2O [cytosol] + Glycerophosphoserine [periplasm] => ADP [cytosol] + Glycerophosphoserine [cytosol] + H+ [cytosol] + Phosphate [cytosol]
   Genes: (SEED_fig_6666666_289278_peg_2623 and SEED_fig_6666666_289278_peg_4013 and SEED_fig_6666666_289278_peg_4014 and SEED_fig_6666666_289278_peg_4015) or (SEED_fig_6666666_289278_peg_3114 and SEED_fig_6666666_289278_peg_4013 and SEED_fig_6666666_289278_peg_4014 and SEED_fig_6666666_289278_peg_4015) or (SEED_fig_6666666_289278_peg_4013 and SEED_fig_6666666_289278_peg_4014 and SEED_fig_6666666_289278_peg_4015 and SEED_fig_6666666_289278_peg_4016)

63. D-galactose transport via ABC system (periplasm) (GALabcpp), EC 3.6.3.17
   ATP [cytosol] + H2O [cytosol] + D-Galactose [periplasm] => ADP [cytosol] + D-Galactose [cytosol] + H+ [cytosol] + Phosphate [cytosol]
   Genes: SEED_fig_6666666_289278_peg_338 or SEED_fig_6666666_289278_peg_441 or SEED_fig_6666666_289278_peg_442 or (SEED_fig_6666666_289278_peg_441 and SEED_fig_6666666_289278_peg_442)

64. L-galactonate transport via proton symport (periplasm) (GALCTNLt2pp)
   L-Galactonate [periplasm] + H+ [periplasm] => L-Galactonate [cytosol] + H+ [cytosol]
   Genes: SEED_fig_6666666_289278_peg_4738

65. D-glucose transport via ABC system (periplasm) (GLCabcpp), EC 3.6.3.17
   ATP [cytosol] + H2O [cytosol] + D-Glucose [periplasm] => ADP [cytosol] + D-Glucose [cytosol] + H+ [cytosol] + Phosphate [cytosol]
   Genes: SEED_fig_6666666_289278_peg_338 or SEED_fig_6666666_289278_peg_441 or (SEED_fig_6666666_289278_peg_441 and SEED_fig_6666666_289278_peg_442) or (SEED_fig_6666666_289278_peg_2256 and SEED_fig_6666666_289278_peg_2257 and SEED_fig_6666666_289278_peg_2258 and SEED_fig_6666666_289278_peg_2259)

66. D-glucose transport via PEP:Pyr PTS (periplasm) (GLCptspp)
   Phosphoenolpyruvate [cytosol] + D-Glucose [periplasm] => D-Glucose 6-phosphate [cytosol] + Pyruvate [cytosol]
   Genes: SEED_fig_6666666_289278_peg_419

67. D-glucuronate transport via proton symport, reversible (periplasm) (GLCURt2rpp)
   D-Glucuronate [periplasm] + H+ [periplasm] <=> D-Glucuronate [cytosol] + H+ [cytosol]

68. L-glutamine transport via ABC system (periplasm) (GLNabcpp), EC 3.6.3.21
   ATP [cytosol] + H2O [cytosol] + L-Glutamine [periplasm] => ADP [cytosol] + L-Glutamine [cytosol] + H+ [cytosol] + Phosphate [cytosol]
   Genes: (SEED_fig_6666666_289278_peg_1505 and SEED_fig_6666666_289278_peg_209) or (SEED_fig_6666666_289278_peg_1504 and SEED_fig_6666666_289278_peg_3094 and SEED_fig_6666666_289278_peg_3861) or (SEED_fig_6666666_289278_peg_1504 and SEED_fig_6666666_289278_peg_3859 and SEED_fig_6666666_289278_peg_3861) or (SEED_fig_6666666_289278_peg_3094 and SEED_fig_6666666_289278_peg_3858 and SEED_fig_6666666_289278_peg_3861) or (SEED_fig_6666666_289278_peg_1853 and SEED_fig_6666666_289278_peg_1854 and SEED_fig_6666666_289278_peg_1855 and SEED_fig_6666666_289278_peg_1856 and SEED_fig_6666666_289278_peg_1857)

69. L-glutamate transport via ABC system (periplasm) (GLUabcpp), EC 3.6.3.21
   ATP [cytosol] + H2O [cytosol] + L-Glutamate [periplasm] => ADP [cytosol] + L-Glutamate [cytosol] + H+ [cytosol] + Phosphate [cytosol]
   Genes: SEED_fig_6666666_289278_peg_2999 or SEED_fig_6666666_289278_peg_3905 or SEED_fig_6666666_289278_peg_5 or (SEED_fig_6666666_289278_peg_3135 and SEED_fig_6666666_289278_peg_3136 and SEED_fig_6666666_289278_peg_3137 and SEED_fig_6666666_289278_peg_3139)

70. L-glutamate transport via proton symport, reversible (periplasm) (GLUt2rpp)
   L-Glutamate [periplasm] + H+ [periplasm] <=> L-Glutamate [cytosol] + H+ [cytosol]
   Genes: SEED_fig_6666666_289278_peg_2126 or (SEED_fig_6666666_289278_peg_1588 and SEED_fig_6666666_289278_peg_1589)

71. Glycine betaine transport via ABC system (periplasm) (GLYBabcpp)
   ATP [cytosol] + H2O [cytosol] + Glycine betaine [periplasm] => ADP [cytosol] + Glycine betaine [cytosol] + H+ [cytosol] + Phosphate [cytosol]
   Genes: SEED_fig_6666666_289278_peg_574 or (SEED_fig_6666666_289278_peg_573 and SEED_fig_6666666_289278_peg_574 and SEED_fig_6666666_289278_peg_575) or (SEED_fig_6666666_289278_peg_652 and SEED_fig_6666666_289278_peg_653 and SEED_fig_6666666_289278_peg_654) or (SEED_fig_6666666_289278_peg_573 and SEED_fig_6666666_289278_peg_574 and SEED_fig_6666666_289278_peg_575 and SEED_fig_6666666_289278_peg_576)

72. Sn-Glycerol 2-phosphate transport via ABC system (periplasm) (GLYC2Pabcpp)
   ATP [cytosol] + H2O [cytosol] + Glycerol 2-phosphate [periplasm] => ADP [cytosol] + Glycerol 2-phosphate [cytosol] + H+ [cytosol] + Phosphate [cytosol]
   Genes: (SEED_fig_6666666_289278_peg_2623 and SEED_fig_6666666_289278_peg_4013 and SEED_fig_6666666_289278_peg_4014 and SEED_fig_6666666_289278_peg_4015) or (SEED_fig_6666666_289278_peg_3114 and SEED_fig_6666666_289278_peg_4013 and SEED_fig_6666666_289278_peg_4014 and SEED_fig_6666666_289278_peg_4015) or (SEED_fig_6666666_289278_peg_4013 and SEED_fig_6666666_289278_peg_4014 and SEED_fig_6666666_289278_peg_4015 and SEED_fig_6666666_289278_peg_4016)

73. Sn-Glycerol 3-phosphate transport via ABC system (periplasm) (GLYC3Pabcpp), EC 3.6.3.20
   ATP [cytosol] + H2O [cytosol] + Glycerol 3-phosphate [periplasm] => ADP [cytosol] + Glycerol 3-phosphate [cytosol] + H+ [cytosol] + Phosphate [cytosol]
   Genes: (SEED_fig_6666666_289278_peg_2623 and SEED_fig_6666666_289278_peg_4013 and SEED_fig_6666666_289278_peg_4014 and SEED_fig_6666666_289278_peg_4015) or (SEED_fig_6666666_289278_peg_3114 and SEED_fig_6666666_289278_peg_4013 and SEED_fig_6666666_289278_peg_4014 and SEED_fig_6666666_289278_peg_4015) or (SEED_fig_6666666_289278_peg_4013 and SEED_fig_6666666_289278_peg_4014 and SEED_fig_6666666_289278_peg_4015 and SEED_fig_6666666_289278_peg_4016)

74. Glycolate transport via proton symport, reversible (periplasm) (GLYCLTt2rpp)
   Glycolate [periplasm] + H+ [periplasm] <=> Glycolate [cytosol] + H+ [cytosol]
   Genes: SEED_fig_6666666_289278_peg_1457

75. Glycerol transport via channel (periplasm) (GLYCtpp)
   Glycerol [cytosol] <=> Glycerol [periplasm]
   Genes: none (spontaneous)

76. H2O transport via diffusion (periplasm) (H2Otpp)
   H2O [periplasm] <=> H2O [cytosol]
   Genes: none (spontaneous)

77. Hydrogen transport diffusion (periplasm) (H2tpp)
   H2 [periplasm] <=> H2 [cytosol]
   Genes: none (spontaneous)

78. Hexanoate transport via proton symport, reversible (periplasm) (HEXt2rpp)
   H+ [periplasm] + Hexanoate (n-C6:0) [periplasm] <=> H+ [cytosol] + Hexanoate (n-C6:0) [cytosol]
   Genes: SEED_fig_6666666_289278_peg_360

79. L-histidine transport via ABC system (periplasm) (HISabcpp), EC 3.6.3.21
   ATP [cytosol] + H2O [cytosol] + L-Histidine [periplasm] => ADP [cytosol] + H+ [cytosol] + L-Histidine [cytosol] + Phosphate [cytosol]
   Genes: (SEED_fig_6666666_289278_peg_1505 and SEED_fig_6666666_289278_peg_209) or (SEED_fig_6666666_289278_peg_3022 and SEED_fig_6666666_289278_peg_729) or (SEED_fig_6666666_289278_peg_3020 and SEED_fig_6666666_289278_peg_3022 and SEED_fig_6666666_289278_peg_729) or (SEED_fig_6666666_289278_peg_3135 and SEED_fig_6666666_289278_peg_3136 and SEED_fig_6666666_289278_peg_3137 and SEED_fig_6666666_289278_peg_3139) or (SEED_fig_6666666_289278_peg_1853 and SEED_fig_6666666_289278_peg_1854 and SEED_fig_6666666_289278_peg_1855 and SEED_fig_6666666_289278_peg_1856 and SEED_fig_6666666_289278_peg_1857)

80. L-histidine reversible transport via proton symport (periplasm) (HISt2rpp)
   H+ [periplasm] + L-Histidine [periplasm] <=> H+ [cytosol] + L-Histidine [cytosol]

81. L-isoleucine transport via ABC system (periplasm) (ILEabcpp)
   ATP [cytosol] + H2O [cytosol] + L-Isoleucine [periplasm] => ADP [cytosol] + H+ [cytosol] + L-Isoleucine [cytosol] + Phosphate [cytosol]
   Genes: (SEED_fig_6666666_289278_peg_3060 and SEED_fig_6666666_289278_peg_753) or (SEED_fig_6666666_289278_peg_1855 and SEED_fig_6666666_289278_peg_3060 and SEED_fig_6666666_289278_peg_3750) or (SEED_fig_6666666_289278_peg_3060 and SEED_fig_6666666_289278_peg_3380 and SEED_fig_6666666_289278_peg_753) or (SEED_fig_6666666_289278_peg_3060 and SEED_fig_6666666_289278_peg_3741 and SEED_fig_6666666_289278_peg_753) or (SEED_fig_6666666_289278_peg_3060 and SEED_fig_6666666_289278_peg_3750 and SEED_fig_6666666_289278_peg_753) or (SEED_fig_6666666_289278_peg_3059 and SEED_fig_6666666_289278_peg_3063 and SEED_fig_6666666_289278_peg_3740 and SEED_fig_6666666_289278_peg_4421) or (SEED_fig_6666666_289278_peg_3060 and SEED_fig_6666666_289278_peg_3740 and SEED_fig_6666666_289278_peg_691 and SEED_fig_6666666_289278_peg_753) or (SEED_fig_6666666_289278_peg_3135 and SEED_fig_6666666_289278_peg_3136 and SEED_fig_6666666_289278_peg_3137 and SEED_fig_6666666_289278_peg_3139) or (SEED_fig_6666666_289278_peg_1855 and SEED_fig_6666666_289278_peg_3060 and SEED_fig_6666666_289278_peg_3061 and SEED_fig_6666666_289278_peg_691 and SEED_fig_6666666_289278_peg_757) or (SEED_fig_6666666_289278_peg_3061 and SEED_fig_6666666_289278_peg_3062 and SEED_fig_6666666_289278_peg_3744 and SEED_fig_6666666_289278_peg_690 and SEED_fig_6666666_289278_peg_695)

82. Isethionate transport via ABC system (periplasm) (ISETACabcpp)
   ATP [cytosol] + H2O [cytosol] + Isethionic acid [periplasm] => ADP [cytosol] + H+ [cytosol] + Isethionic acid [cytosol] + Phosphate [cytosol]
   Genes: SEED_fig_6666666_289278_peg_3465 or SEED_fig_6666666_289278_peg_3939 or SEED_fig_6666666_289278_peg_645 or (SEED_fig_6666666_289278_peg_145 and SEED_fig_6666666_289278_peg_2873) or (SEED_fig_6666666_289278_peg_145 and SEED_fig_6666666_289278_peg_4307) or (SEED_fig_6666666_289278_peg_147 and SEED_fig_6666666_289278_peg_3464) or (SEED_fig_6666666_289278_peg_2849 and SEED_fig_6666666_289278_peg_3464) or (SEED_fig_6666666_289278_peg_2886 and SEED_fig_6666666_289278_peg_3939) or (SEED_fig_6666666_289278_peg_2886 and SEED_fig_6666666_289278_peg_4307) or (SEED_fig_6666666_289278_peg_3464 and SEED_fig_6666666_289278_peg_3465) or (SEED_fig_6666666_289278_peg_3464 and SEED_fig_6666666_289278_peg_955) or (SEED_fig_6666666_289278_peg_3465 and SEED_fig_6666666_289278_peg_4308) or (SEED_fig_6666666_289278_peg_3939 and SEED_fig_6666666_289278_peg_4307) or (SEED_fig_6666666_289278_peg_145 and SEED_fig_6666666_289278_peg_3466 and SEED_fig_6666666_289278_peg_645) or (SEED_fig_6666666_289278_peg_145 and SEED_fig_6666666_289278_peg_3939 and SEED_fig_6666666_289278_peg_4307) or (SEED_fig_6666666_289278_peg_2886 and SEED_fig_6666666_289278_peg_3939 and SEED_fig_6666666_289278_peg_4307)

83. KDO(2)-lipid IV A transport via ABC system (periplasm) (K2L4Aabcpp)
   ATP [cytosol] + H2O [cytosol] + KDO(2)-lipid IV(A) [cytosol] => ADP [cytosol] + H+ [cytosol] + Phosphate [cytosol] + KDO(2)-lipid IV(A) [periplasm]
   Genes: SEED_fig_6666666_289278_peg_1144 or SEED_fig_6666666_289278_peg_2753 or SEED_fig_6666666_289278_peg_520

84. Lactose transport via proton aniport (periplasm) (LCTSt3ipp)
   Lactose [cytosol] + H+ [periplasm] => H+ [cytosol] + Lactose [periplasm]
   Genes: SEED_fig_6666666_289278_peg_283

85. L-cysteate transport via ABC system (periplasm) (LCYSTabcpp)
   ATP [cytosol] + H2O [cytosol] + L-Cysteate [periplasm] => ADP [cytosol] + H+ [cytosol] + Phosphate [cytosol] + L-Cysteate [cytosol]
   Genes: SEED_fig_6666666_289278_peg_645 or (SEED_fig_6666666_289278_peg_3464 and SEED_fig_6666666_289278_peg_955)

86. L-leucine transport via ABC system (periplasm) (LEUabcpp)
   ATP [cytosol] + H2O [cytosol] + L-Leucine [periplasm] => ADP [cytosol] + H+ [cytosol] + L-Leucine [cytosol] + Phosphate [cytosol]
   Genes: (SEED_fig_6666666_289278_peg_3060 and SEED_fig_6666666_289278_peg_753) or (SEED_fig_6666666_289278_peg_1855 and SEED_fig_6666666_289278_peg_3060 and SEED_fig_6666666_289278_peg_3750) or (SEED_fig_6666666_289278_peg_3060 and SEED_fig_6666666_289278_peg_3380 and SEED_fig_6666666_289278_peg_753) or (SEED_fig_6666666_289278_peg_3060 and SEED_fig_6666666_289278_peg_3741 and SEED_fig_6666666_289278_peg_753) or (SEED_fig_6666666_289278_peg_3060 and SEED_fig_6666666_289278_peg_3750 and SEED_fig_6666666_289278_peg_753) or (SEED_fig_6666666_289278_peg_3059 and SEED_fig_6666666_289278_peg_3063 and SEED_fig_6666666_289278_peg_3740 and SEED_fig_6666666_289278_peg_4421) or (SEED_fig_6666666_289278_peg_3060 and SEED_fig_6666666_289278_peg_3740 and SEED_fig_6666666_289278_peg_691 and SEED_fig_6666666_289278_peg_753) or (SEED_fig_6666666_289278_peg_3135 and SEED_fig_6666666_289278_peg_3136 and SEED_fig_6666666_289278_peg_3137 and SEED_fig_6666666_289278_peg_3139) or (SEED_fig_6666666_289278_peg_1853 and SEED_fig_6666666_289278_peg_1854 and SEED_fig_6666666_289278_peg_1855 and SEED_fig_6666666_289278_peg_1856 and SEED_fig_6666666_289278_peg_1857) or (SEED_fig_6666666_289278_peg_1855 and SEED_fig_6666666_289278_peg_3060 and SEED_fig_6666666_289278_peg_3061 and SEED_fig_6666666_289278_peg_691 and SEED_fig_6666666_289278_peg_757) or (SEED_fig_6666666_289278_peg_3061 and SEED_fig_6666666_289278_peg_3062 and SEED_fig_6666666_289278_peg_3744 and SEED_fig_6666666_289278_peg_690 and SEED_fig_6666666_289278_peg_695)

87. L-lactate reversible transport via proton symport (periplasm) (L_LACt2rpp)
   H+ [periplasm] + L-Lactate [periplasm] <=> H+ [cytosol] + L-Lactate [cytosol]
   Genes: SEED_fig_6666666_289278_peg_1457

88. L-Lyxose transport via proton symport (periplasm) (LYXt2pp)
   H+ [periplasm] + L-Lyxose [periplasm] => H+ [cytosol] + L-Lyxose [cytosol]

89. Maltose transport via ABC system (periplasm) (MALTabcpp), EC 3.6.3.19
   ATP [cytosol] + H2O [cytosol] + Maltose [periplasm] => ADP [cytosol] + H+ [cytosol] + Maltose [cytosol] + Phosphate [cytosol]
   Genes: SEED_fig_6666666_289278_peg_3372

90. Maltohexaose transport via ABC system (periplasm) (MALTHXabcpp)
   ATP [cytosol] + H2O [cytosol] + Maltohexaose [periplasm] => ADP [cytosol] + H+ [cytosol] + Maltohexaose [cytosol] + Phosphate [cytosol]
   Genes: SEED_fig_6666666_289278_peg_3372

91. Maltose transport via PEP:Pyr PTS (periplasm) (MALTptspp)
   Phosphoenolpyruvate [cytosol] + Maltose [periplasm] => Maltose 6'-phosphate [cytosol] + Pyruvate [cytosol]
   Genes: SEED_fig_6666666_289278_peg_419

92. L-methionine transport via ABC system (periplasm) (METabcpp)
   ATP [cytosol] + H2O [cytosol] + L-Methionine [periplasm] => ADP [cytosol] + H+ [cytosol] + L-Methionine [cytosol] + Phosphate [cytosol]
   Genes: SEED_fig_6666666_289278_peg_3905 or (SEED_fig_6666666_289278_peg_3135 and SEED_fig_6666666_289278_peg_3136 and SEED_fig_6666666_289278_peg_3137 and SEED_fig_6666666_289278_peg_3139)

93. Manganese (Mn+2) transport in via proton symport (periplasm) (MNt2pp)
   H+ [periplasm] + Mn2+ [periplasm] => H+ [cytosol] + Mn2+ [cytosol]
   Genes: SEED_fig_6666666_289278_peg_1300 and SEED_fig_6666666_289278_peg_2892

94. Methanesulfonate transport via ABC system (periplasm) (MSO3abcpp)
   ATP [cytosol] + H2O [cytosol] + Methanesulfonate [periplasm] => ADP [cytosol] + H+ [cytosol] + Methanesulfonate [cytosol] + Phosphate [cytosol]
   Genes: SEED_fig_6666666_289278_peg_3939 or SEED_fig_6666666_289278_peg_645 or (SEED_fig_6666666_289278_peg_145 and SEED_fig_6666666_289278_peg_2873) or (SEED_fig_6666666_289278_peg_145 and SEED_fig_6666666_289278_peg_4307) or (SEED_fig_6666666_289278_peg_2886 and SEED_fig_6666666_289278_peg_3939) or (SEED_fig_6666666_289278_peg_2886 and SEED_fig_6666666_289278_peg_4307) or (SEED_fig_6666666_289278_peg_3464 and SEED_fig_6666666_289278_peg_955) or (SEED_fig_6666666_289278_peg_3465 and SEED_fig_6666666_289278_peg_4308) or (SEED_fig_6666666_289278_peg_3939 and SEED_fig_6666666_289278_peg_4307) or (SEED_fig_6666666_289278_peg_145 and SEED_fig_6666666_289278_peg_3466 and SEED_fig_6666666_289278_peg_645) or (SEED_fig_6666666_289278_peg_145 and SEED_fig_6666666_289278_peg_3939 and SEED_fig_6666666_289278_peg_4307) or (SEED_fig_6666666_289278_peg_2886 and SEED_fig_6666666_289278_peg_3939 and SEED_fig_6666666_289278_peg_4307)